One subsystem of Desulfovibrio desulfuricans G20 (ModelSEED/ProjectNotebooks), a genome-scale metabolic model of Desulfovibrio desulfuricans: 9 reactions and 7 genes.
The model file names no subsystems; reactions are grouped by the subsystem or pathway that their identifiers have in BiGG, VMH, KEGG or MetaCyc, so a group may be only a fragment of its pathway.

reaction | equation | compartment | EC | gene rule | PMID
GTP 7,8-8,9-dihydrolase (pyrophosphate-forming) | 3 H2O + GTP → Formate + H+ + PPi + 2,5-Diamino-6-(5'-phosphoribosylamino)-4-pyrimidineone | cytosol | 3.5.4.25 | peg_2794 | -
2,5-Diamino-6-hydroxy-4-(5-phosphoribosylamino)-pyrimidine | H2O + H+ + 2,5-Diamino-6-(5'-phosphoribosylamino)-4-pyrimidineone → 5-Amino-6--5-phosphoribosylaminouracil + NH3 | cytosol | 3.5.4.26 | peg_2792 | -
5-amino-6-(5-phosphoribitylamino)uracil:NADP+ 1'-oxidoreductase | NADP + 5-Amino-6--5-phosphoribitylaminouracil ⇌ 5-Amino-6--5-phosphoribosylaminouracil + NADPH + H+ | cytosol | 1.1.1.193 | peg_2792 | -
pyrimidine phosphatase | H2O + 5-Amino-6--5-phosphoribitylaminouracil → Phosphate + H+ + 4--1-D-Ribitylamino-5-aminouracil | cytosol | 3.1.3.-, 3.1.3.104 | GAP | -
6,7-Dimethyl-8-(1-D-ribityl)lumazine:6,7-dimethyl-8-(1-D-ribityl) | 3-4-dihydroxy-2-butanone4-phosphate + 4--1-D-Ribitylamino-5-aminouracil ⇌ 2 H2O + Phosphate + 6-7-Dimethyl-8--1-D-ribityllumazine + H+ | cytosol | 2.5.1.78 | peg_2795 | -
6,7-Dimethyl-8-(1-D-ribityl)lumazine:6,7-dimethyl-8-(1-D-ribityl) | 2 6-7-Dimethyl-8--1-D-ribityllumazine → Riboflavin + 4--1-D-Ribitylamino-5-aminouracil | cytosol | 2.5.1.9 | peg_2793 | -
ATP:riboflavin 5'-phosphotransferase | Riboflavin + ATP ⇌ FMN + ADP | cytosol | 2.7.1.26 | peg_2337 | -
ATP:FMN adenylyltransferase | FMN + ATP → PPi + FAD | cytosol | 2.7.7.2 | peg_2337 | -
3,4-Dihydroxy-2-butanone 4-phosphate synthase | D-Ribulose5-phosphate → Formate + H+ + 3-4-dihydroxy-2-butanone4-phosphate | cytosol | 4.1.99.12 | peg_2794 or peg_879 | -

Subsystem: Riboflavin metabolism